Path2Models BMID000000141741: Carbon fixation in photosynthetic organisms
Organism: Salmonella enterica subsp. enterica serovar Typhi str. CT18
20 reactions and 47 genes.
The model assigns no subsystems; reactions are grouped by the KEGG pathway of their KEGG reaction, so a group may be only a fragment of its pathway. Arrows are two-way because the pipeline did not curate directions.

reaction | equation | compartment | EC | gene rule | PMID
MNXR2184_i: D-fructose-1,6-bisphosphate D-glyceraldehyde-3-phosphate-lyase (glycerone-phosphate-forming) | D-fructofuranose 1,6-bisphosphate(4-) <=> D-glyceraldehyde 3-phosphate + glycerone phosphate | intracellular | 4.1.2.13 | STY2370 or STY3226 or MetaCyc_GH9O_692_MONOMER or MetaCyc_GH9O_880_MONOMER or MetaCyc_GH9O_3619_MONOMER or MetaCyc_GH9O_3816_MONOMER or MetaCyc_GH9O_4688_MONOMER or MetaCyc_GH9O_4971_MONOMER or MetaCyc_GH9O_5042_MONOMER | -
MNXR2549_i: D-glyceraldehyde-3-phosphate:NAD+ oxidoreductase (phosphorylating) | H(+) + NADH(2-) + 3-phosphonato-D-glyceroyl phosphate(4-) <=> D-glyceraldehyde 3-phosphate + NAD(+) + phosphate | intracellular | 1.2.1.12, 1.2.1.13, 1.2.1.59 | STY1825 or MetaCyc_GH9O_3818_MONOMER | -
MNXR5115_i: D-glyceraldehyde-3-phosphate aldose-ketose-isomerase | glycerone phosphate <=> D-glyceraldehyde 3-phosphate | intracellular | 5.3.1.1 | STY3789 or MetaCyc_GH9O_5045_MONOMER | -
MNXR56324_i: Sedoheptulose-7-phosphate:D-glyceraldehyde-3-phosphate glycolaldehyde transferase | sedoheptulose 7-phosphate(2-) + D-glyceraldehyde 3-phosphate <=> D-xylulose 5-phosphate(2-) + D-ribose 5-phosphate | intracellular | 2.2.1.1 | STY2570 or STY2571 or STY2711 or STY3236 or MetaCyc_GH9O_476_MONOMER or MetaCyc_GH9O_3825_MONOMER | -
MNXR55894_i: D-ribose-5-phosphate aldose-ketose-isomerase | D-ribulose 5-phosphate(2-) <=> D-ribose 5-phosphate | intracellular | 5.3.1.20, 5.3.1.6 | STY3219 or MetaCyc_GH9O_3808_MONOMER | -
MNXR4653_i: D-Ribulose-5-phosphate 3-epimerase | D-xylulose 5-phosphate(2-) <=> D-ribulose 5-phosphate(2-) | intracellular | 5.1.3.1 | STY3790 or STY4313 or MetaCyc_GH9O_4323_MONOMER | -
MNXR8268_i: ATP:D-ribulose-5-phosphate 1-phosphotransferase | H(+) + D-ribulose 1,5-bisphosphate(4-) + ADP <=> D-ribulose 5-phosphate(2-) + ATP | intracellular | 2.7.1.19 | STY4333 | -
MNXR35646_i: D-Fructose 6-phosphate:D-glyceraldehyde-3-phosphate glycolaldehyde transferase | D-xylulose 5-phosphate(2-) + D-erythrose 4-phosphate(2-) <=> D-glyceraldehyde 3-phosphate + beta-D-fructofuranose 6-phosphate(2-) | intracellular | 2.2.1.1 | STY2570 or STY2571 or STY2711 or STY3236 or MetaCyc_GH9O_476_MONOMER or MetaCyc_GH9O_3825_MONOMER | -
MNXR2550_i: D-glyceraldehyde-3-phosphate:NADP+ oxidoreductase (phosphorylating) | H(+) + 3-phosphonato-D-glyceroyl phosphate(4-) + NADPH <=> NADP(+) + D-glyceraldehyde 3-phosphate + phosphate | intracellular | 1.2.1.13, 1.2.1.59 | STY1825 | -
MNXR3471_i: (S)-Malate:NADP+ oxidoreductase(oxaloacetate-decarboxylating) | CO(2) + pyruvate + NADPH <=> NADP(+) + (S)-malate | intracellular | 1.1.1.38, 1.1.1.39, 1.1.1.40, 4.1.1.3 | STY2709 or MetaCyc_GH9O_479_MONOMER or MetaCyc_GH9O_1730_MONOMER or MetaCyc_GH9O_4175_MONOMER | -
MNXR3464_i: (S)-malate:NAD+ oxidoreductase | H(+) + NADH(2-) + oxaloacetate <=> NAD(+) + (S)-malate | intracellular | 1.1.1.299, 1.1.1.37, 1.1.1.38 | STY3539 | -
MNXR3470_i: (S)-malate:NAD+ oxidoreductase (decarboxylating) | NAD(+) + (S)-malate <=> NADH(2-) + CO(2) + pyruvate | intracellular | 1.1.1.38, 1.1.1.39, 1.1.1.40, 4.1.1.3 | STY1494 or STY2709 or MetaCyc_GH9O_479_MONOMER or MetaCyc_GH9O_1730_MONOMER or MetaCyc_GH9O_4175_MONOMER | -
MNXR4383_i: ATP:oxaloacetate carboxy-lyase (transphosphorylating;phosphoenolpyruvate-forming) | CO(2) + ADP + phosphoenolpyruvate <=> ATP + oxaloacetate | intracellular | 4.1.1.49 | STY4296 or STY3754 or MetaCyc_GH9O_4345_MONOMER or MetaCyc_GH9O_5094_MONOMER | -
MNXR32641_i: L-Aspartate:2-oxoglutarate aminotransferase | oxaloacetate + L-glutamate <=> 2-oxoglutarate + L-aspartate(1-) | intracellular | 2.6.1.1 | STY1000 or STY2561 or MetaCyc_GH9O_5222_MONOMER | -
MNXR32635_i: L-Alanine:2-oxoglutarate aminotransferase | pyruvate + L-glutamate <=> 2-oxoglutarate + L-alanine zwitterion | intracellular | 2.6.1.2 | STY2561 or STY1000 | -
MNXR4381_i: phosphate:oxaloacetate carboxy-lyase (adding phosphate;phosphoenolpyruvate-forming) | H(+) + oxaloacetate + phosphate <=> CO(2) + H2O + phosphoenolpyruvate | intracellular | 4.1.1.31 | STY3754 or STY4296 | -
MNXR3468_i: (S)-malate:NADP+ oxidoreductase | H(+) + oxaloacetate + NADPH <=> NADP(+) + (S)-malate | intracellular | 1.1.1.299, 1.1.1.82 | STY3539 or MetaCyc_GH9O_1730_MONOMER or MetaCyc_GH9O_4175_MONOMER | -
MNXR39683_i: D-Fructose-1,6-bisphosphate 1-phosphohydrolase | H2O + D-fructofuranose 1,6-bisphosphate(4-) <=> beta-D-fructofuranose 6-phosphate(2-) + phosphate | intracellular | 3.1.3.11 | STY3785 or STY4774 or STY1785 or STY3436 or STY3809 or MetaCyc_GH9O_5050_MONOMER or MetaCyc_GH9O_5545_MONOMER | -
MNXR2186_i: Sedoheptulose 1,7-bisphosphate D-glyceraldehyde-3-phosphate-lyase | D-erythrose 4-phosphate(2-) + glycerone phosphate <=> sedoheptulose 1,7-bisphosphate(4-) | intracellular | 4.1.2.-, 4.1.2.13 | STY2370 or STY3226 | -
MNXR4189_i: ATP:3-phospho-D-glycerate 1-phosphotransferase | 3-phosphonato-D-glyceroyl phosphate(4-) + ADP <=> 3-phospho-D-glycerate + ATP | intracellular | 2.7.2.3 | STY3227 or MetaCyc_GH9O_3817_MONOMER | -